Cardiolipin Biosynthesis CL(18:4(6Z,9Z,12Z,15Z)/20:2(11Z,14Z)/20:3(11Z,14Z,17Z)/22:5(4Z,7Z,10Z,13Z,16Z)) (SMP0329510)

Organism: Mus musculus
Category: Metabolite Pathway / Metabolic

Description:
Cardiolipin (CL) is an important component of the inner mitochondrial membrane where it constitutes about 20% of the total lipid composition. It is essential for the optimal function of numerous enzymes that are involved in mitochondrial energy metabolism (Wikipedia). Cardiolipin biosynthesis occurs mainly in the mitochondria, but there also exists an alternative synthesis route for CDP-diacylglycerol that takes place in the endoplasmic reticulum. This second route may supplement this pathway. All membrane-localized enzymes are coloured dark green in the image. First, dihydroxyacetone phosphate (or glycerone phosphate) from glycolysis is used by the cytosolic enzyme glycerol-3-phosphate dehydrogenase [NAD(+)] to synthesize sn-glycerol 3-phosphate. Second, the mitochondrial outer membrane enzyme glycerol-3-phosphate acyltransferase esterifies an acyl-group to the sn-1 position of sn-glycerol 3-phosphate to form 1-acyl-sn-glycerol 3-phosphate (lysophosphatidic acid or LPA). Third, the enzyme 1-acyl-sn-glycerol-3-phosphate acyltransferase converts LPA into phosphatidic acid (PA or 1,2-diacyl-sn-glycerol 3-phosphate) by esterifying an acyl-group to the sn-2 position of the glycerol backbone. PA is then transferred to the inner mitochondrial membrane to continue cardiolipin synthesis. Fourth, magnesium-dependent phosphatidate cytidylyltransferase catalyzes the conversion of PA into CDP-diacylglycerol. Fifth, CDP-diacylglycerol--glycerol-3-phosphate 3-phosphatidyltransferase synthesizes phosphatidylglycerophosphate (PGP). Sixth, phosphatidylglycerophosphatase and protein-tyrosine phosphatase dephosphorylates PGP to form phosphatidylglycerol (PG). Last, cardiolipin synthase catalyzes the synthesis of cardiolipin by transferring a phosphatidyl group from a second CDP-diacylglycerol to PG. It requires a divalent metal cation cofactor.

References:
PMID 3027100, PMID 3755721, PMID 3015943, PMID 1721057, PMID 16682971, PMID 16141072